# Ether lipid metabolism - Sphingopyxis sp. OPL5
KEGG pathway spog00565
Organism: Sphingopyxis sp. OPL5 (Prokaryotes > Bacteria > Alphaproteobacteria > Sphingopyxis)
Derived from the reference map by orthology, which does not show that the pathway is active here.
Only part of this genome's gene assignments is listed here.
Class: Metabolism > Lipid metabolism

[Reactions]
* O-1-Alk-1-enyl-2-acyl-sn-glycero-3-phosphoethanolamine => 1-(1-Alkenyl)-sn-glycero-3-phosphoethanolamine. O-1-Alk-1-enyl-2-acyl-sn-glycero-3-phosphoethanolamine + H2O <=> 1-(1-Alkenyl)-sn-glycero-3-phosphoethanolamine + Carboxylate (R07379, EC 3.1.1.4). Catalysed by TAG lipase / steryl ester hydrolase / phospholipase A2 / LPA acyltransferase: EEB18_014800.
* O-1-Alk-1-enyl-2-acyl-sn-glycero-3-phosphoethanolamine => 1-Alkenyl-2-acylglycerol. O-1-Alk-1-enyl-2-acyl-sn-glycero-3-phosphoethanolamine + H2O <=> 1-Alkenyl-2-acylglycerol + Ethanolamine phosphate (R07381, EC 3.1.4.3). Catalysed by phospholipase C: EEB18_017410.
* 1-Radyl-2-acyl-sn-glycero-3-phosphocholine => 1-Organyl-2-lyso-sn-glycero-3-phosphocholine. 1-Radyl-2-acyl-sn-glycero-3-phosphocholine + H2O <=> 1-Organyl-2-lyso-sn-glycero-3-phosphocholine + Carboxylate (R07387, EC 3.1.1.4). Catalysed by TAG lipase / steryl ester hydrolase / phospholipase A2 / LPA acyltransferase: EEB18_014800.
